One subsystem of AGORA2 Ureaplasma urealyticum serovar 11 str ATCC 33695, a genome-scale metabolic model of Ureaplasma urealyticum serovar 11 str ATCC 33695, version 2.01: 5 reactions.

1. 2-octaprenyl-6-methoxyphenol hydroxylase (anaerobic), EC 1.14.13.-
   2-Octaprenyl-6-methoxyphenol + 2 ATP + 3 Water + Nicotinamide adenine dinucleotide → 2-Octaprenyl-6-methoxy-1,4-benzoquinol + 2 ADP + 3 proton + Nicotinamide adenine dinucleotide - reduced + 2 hydrogenphosphate  (cytosol)

2. 2-Octaprenyl-6-methoxy-benzoquinol methylase, EC 2.1.1.201
   2-Octaprenyl-6-methoxy-1,4-benzoquinol + S-Adenosyl-L-methionine → 2-Octaprenyl-3-methyl-6-methoxy- 1,4-benzoquinol + S-Adenosyl-L-homocysteine + proton  (cytosol)

3. 2-Octaprenyl-3-methyl-6-methoxy-1,4-benzoquinol hydroxylase (anaerobic), EC 1.14.13.-
   2-Octaprenyl-3-methyl-6-methoxy- 1,4-benzoquinol + 2 ATP + 3 Water + Nicotinamide adenine dinucleotide → 2-Octaprenyl-3-methyl-5-hydroxy-6-methoxy-1,4-benzoquinol + 2 ADP + 3 proton + Nicotinamide adenine dinucleotide - reduced + 2 hydrogenphosphate  (cytosol)

4. 3-Dimethylubiquinonol 3-methyltransferase, EC 2.1.1.64
   2-Octaprenyl-3-methyl-5-hydroxy-6-methoxy-1,4-benzoquinol + S-Adenosyl-L-methionine → S-Adenosyl-L-homocysteine + proton + Ubiquinol-8  (cytosol)

5. 2-Octaprenylphenol hydroxylase (anaerobic)
   2-Octaprenylphenol + 2 ATP + 3 Water + Nicotinamide adenine dinucleotide → 2-Octaprenyl-6-hydroxyphenol + 2 ADP + 3 proton + Nicotinamide adenine dinucleotide - reduced + 2 hydrogenphosphate  (cytosol)

Subsystem: Ubiquinone and other terpenoid-quinone biosynthesis